One subsystem of Faecimonas_intestinavium_corn_gapFilled_adapted (ParkinsonLab/Chicken_microbiome), a genome-scale metabolic model of an organism or community that the file does not name: 16 reactions and 13 genes.

reaction | equation | compartment | EC | gene rule | PMID
ATP phosphohydrolase (protein-secreting) | H2O + ATP => Phosphate + H+ + ADP | cytosol | 7.6.2.2, 3.6.3.44 | k141_134_3013_1247 and (k141_134_4628_3057 or k141_432_5347_3827 or k141_519_5427_6869 or k141_522_3071_4642 or k141_540_1421_6 or k141_602_11196_9685 or k141_703_17122_18087 or k141_703_14706_16139) and k141_402_14407_13112 and k141_402_12233_10959 and k141_708_32600_35413 | -
NAD+ phosphohydrolase | H2O + NAD => 2 H+ + AMP + Nicotinamide ribonucleotide | cytosol | 3.6.1.23, 3.6.1.9, 3.6.1.19 | k141_703_27550_28152 | -
FAD nucleotidohydrolase | H2O + FAD => 2 H+ + AMP + FMN | cytosol | 3.6.1.23, 3.6.1.9, 3.6.1.19 | k141_703_27550_28152 | -
UDP-glucose glucophosphohydrolase | H2O + UDP-glucose => 2 H+ + UMP + Glucose-1-phosphate | cytosol | 3.6.1.23, 3.6.1.9, 3.6.1.19 | k141_703_27550_28152 | -
GTP diphosphohydrolase (diphosphate-forming) | H2O + GTP => PPi + 2 H+ + GMP | cytosol | 3.6.1.23, 3.6.1.9, 3.6.1.19 | k141_703_27550_28152 | -
3'-phosphoadenylyl-sulfate sulfohydrolase | H2O + 3-phosphoadenylylsulfate => 2 H+ + Adenosine 3-5-bisphosphate + Sulfate | cytosol | 3.6.1.23, 3.6.1.9, 3.6.1.19 | k141_703_27550_28152 | -
Uridine triphosphate pyrophosphohydrolase | H2O + UTP => PPi + 2 H+ + UMP | cytosol | 3.6.1.23, 3.6.1.9, 3.6.1.19 | k141_703_27550_28152 | -
Inosine 5'-triphosphate pyrophosphohydrolase | H2O + ITP => PPi + 2 H+ + IMP | cytosol | 3.6.1.23, 3.6.1.9, 3.6.1.19 | k141_703_27550_28152 | -
2'-Deoxyguanosine 5'-triphosphate diphosphohydrolase | H2O + dGTP => PPi + 2 H+ + dGMP | cytosol | 3.6.1.23, 3.6.1.9, 3.6.1.19 | k141_703_27550_28152 | -
dUTP nucleotidohydrolase | H2O + dUTP => PPi + 2 H+ + dUMP | cytosol | 3.6.1.23, 3.6.1.9, 3.6.1.19 | k141_703_27550_28152 | -
XTP pyrophosphohydrolase | H2O + XTP => PPi + 2 H+ + XMP | cytosol | 3.6.1.23, 3.6.1.9, 3.6.1.19 | k141_703_27550_28152 | -
Deamino-NAD+ nucleotidohydrolase | H2O + Deamido-NAD => 2 H+ + AMP + Nicotinate ribonucleotide | cytosol | 3.6.1.23, 3.6.1.9, 3.6.1.19 | k141_703_27550_28152 | -
Dephospho-CoA nucleotidohydrolase | H2O + Dephospho-CoA => 2 H+ + AMP + Phosphopantetheine | cytosol | 3.6.1.23, 3.6.1.9, 3.6.1.19 | k141_703_27550_28152 | -
2'-Deoxyinosine-5'-triphosphate pyrophosphohydrolase | H2O + dITP => PPi + 2 H+ + dIMP | cytosol | 3.6.1.23, 3.6.1.9, 3.6.1.19 | k141_703_27550_28152 | -
Dinucleotide nucleotidohydrolase | H2O + Dinucleotide => 2 Mononucleotide | cytosol | 3.6.1.23, 3.6.1.9, 3.6.1.19 | k141_703_27550_28152 | -
inosine triphosphate pyrophosphatase | H2O + 6-Thioinosine-5'-triphosphate => PPi + H+ + 6-Thioinosine 5'-monophosphate | cytosol | 3.6.1.23, 3.6.1.9, 3.6.1.19 | k141_703_27550_28152 | -

Subsystem: pyrimidine deoxyribonucleotides de novo biosynthesis I